Generated by homology with MetaCyc database (JunGeng/Microbiota-D3), a genome-scale metabolic model of Streptococcus sp. C150: subsystems with one or two reactions (part 2 of 4)

D-galactose detoxification
1. galactokinase (GALACTOKIN-RXN), EC 2.7.1.6
   alpha-D-galactopyranose + ATP <-> ADP + alpha-D-galactose 1-phosphate + H+  (system)
   Genes: WP_002888055.1
2. UDP-glucose 4-epimerase;UDP-galactose 4-epimerase;UDP-D-glucose/UDP-D-galactose 4-epimerase;UDP-glucose-4-epimerase (UDPGLUCEPIM-RXN), EC 5.1.3.2
   UDP-alpha-D-glucose <-> UDP-alpha-D-galactose  (system)
   Genes: WP_002888050.1

D-serine degradation
1. 2-iminopropanoate deaminase (RXN-15127), EC 3.5.99.10
   2-iminopropanoate + H2O -> ammonium + pyruvate  (system)
   Genes: WP_008534794.1

L-cysteine degradation II
1. 2-iminopropanoate deaminase (RXN-15127), EC 3.5.99.10
   2-iminopropanoate + H2O -> ammonium + pyruvate  (system)
   Genes: WP_008534794.1

L-serine degradation
1. 2-iminopropanoate deaminase (RXN-15127), EC 3.5.99.10
   2-iminopropanoate + H2O -> ammonium + pyruvate  (system)
   Genes: WP_008534794.1

L-tryptophan degradation II (via pyruvate)
1. 2-iminopropanoate deaminase (RXN-15127), EC 3.5.99.10
   2-iminopropanoate + H2O -> ammonium + pyruvate  (system)
   Genes: WP_008534794.1

felinine and 3-methyl-3-sulfanylbutan-1-ol biosynthesis
1. 2-iminopropanoate deaminase (RXN-15127), EC 3.5.99.10
   2-iminopropanoate + H2O -> ammonium + pyruvate  (system)
   Genes: WP_008534794.1

glutathione-mediated detoxification I
1. 2-iminopropanoate deaminase (RXN-15127), EC 3.5.99.10
   2-iminopropanoate + H2O -> ammonium + pyruvate  (system)
   Genes: WP_008534794.1
2. [Cys-Gly]-S-conjugate dipeptidase;cysteinylglycine-(S) conjugate dipeptidase (RXN-6642)
   CPD-6262 + H2O -> glycine + S-Substituted-L-Cysteines  (system)
   Genes: WP_008534640.1

L-cysteine biosynthesis III (from L-homocysteine)
1. 2-iminobutanoate deaminase (RXN-15123), EC 3.5.99.10
   2-iminobutanoate + H+ + H2O -> 2-oxobutanoate + ammonium  (system)
   Genes: WP_008534794.1

L-methionine degradation II
1. 2-iminobutanoate deaminase (RXN-15123), EC 3.5.99.10
   2-iminobutanoate + H+ + H2O -> 2-oxobutanoate + ammonium  (system)
   Genes: WP_008534794.1

L-threonine degradation I
1. 2-iminobutanoate deaminase (RXN-15123), EC 3.5.99.10
   2-iminobutanoate + H+ + H2O -> 2-oxobutanoate + ammonium  (system)
   Genes: WP_008534794.1

hypoglycin biosynthesis
1. 2-iminobutanoate deaminase (RXN-15123), EC 3.5.99.10
   2-iminobutanoate + H+ + H2O -> 2-oxobutanoate + ammonium  (system)
   Genes: WP_008534794.1

D-sorbitol degradation I
1. fructokinase;ATP:D-fructose 6-phosphotransferase;manno(fructo)kinase (FRUCTOKINASE-RXN), EC 2.7.1.4
   ATP + beta-D-fructofuranose -> ADP + beta-D-fructofuranose 6-phosphate + H+  (system)
   Genes: WP_008535580.1

mannitol cycle
1. fructokinase;ATP:D-fructose 6-phosphotransferase;manno(fructo)kinase (FRUCTOKINASE-RXN), EC 2.7.1.4
   ATP + beta-D-fructofuranose -> ADP + beta-D-fructofuranose 6-phosphate + H+  (system)
   Genes: WP_008535580.1

sucrose degradation VII (sucrose 3-dehydrogenase)
1. fructokinase;ATP:D-fructose 6-phosphotransferase;manno(fructo)kinase (FRUCTOKINASE-RXN), EC 2.7.1.4
   ATP + beta-D-fructofuranose -> ADP + beta-D-fructofuranose 6-phosphate + H+  (system)
   Genes: WP_008535580.1

methyl phomopsenoate biosynthesis
1. farnesyl diphosphate synthase;omega,E,E-farnesyl diphosphate synthase;farnesyl pyrophosphate synthase (FPPSYN-RXN), EC 2.5.1.10
   isopentenyl diphosphate + geranyl diphosphate -> (2E,6E)-farnesyl diphosphate + diphosphate  (system)
   Genes: WP_008534419.1

putrescine degradation II
1. gamma-glutamyl-gamma-aminobutyrate hydrolase (RXN0-3942), EC 3.5.1.94
   4-(gamma-L-glutamylamino)butanoate + H2O -> 4-aminobutanoate + L-glutamate  (system)
   Genes: WP_008535177.1

flavin biosynthesis II (archaea)
1. FAD synthetase;FMN adenylyltransferase (FADSYN-RXN), EC 2.7.7.2
   ATP + FMN + H+ -> FAD + diphosphate  (system)
   Genes: WP_008534647.1
2. 5-amino-6-(5-phospho-D-ribitylamino)uracil phosphatase (RIBOPHOSPHAT-RXN), EC 3.1.3.104
   5-amino-6-(5-phospho-D-ribitylamino)uracil + H2O -> 5-amino-6-(D-ribitylamino)uracil + phosphate  (system)
   Genes: WP_008535154.1 or WP_008535564.1

flavin biosynthesis IV (mammalian)
1. riboflavin kinase (RIBOFLAVINKIN-RXN), EC 2.7.1.26
   ATP + riboflavin -> ADP + FMN + H+  (system)
   Genes: WP_008534647.1
2. FAD synthetase;FMN adenylyltransferase (FADSYN-RXN), EC 2.7.7.2
   ATP + FMN + H+ -> FAD + diphosphate  (system)
   Genes: WP_008534647.1

L-alanine biosynthesis III
1. cysteine desulfurase;L-cysteine:[protein cysteine] sulfurtransferase (RXN0-308)
   L-cysteine + -Cys- -> L-alanine + C15812  (system)
   Genes: WP_008533866.1 or WP_008535176.1

molybdenum cofactor biosynthesis
1. cysteine desulfurase;L-cysteine:[protein cysteine] sulfurtransferase (RXN0-308)
   L-cysteine + -Cys- -> L-alanine + C15812  (system)
   Genes: WP_008533866.1 or WP_008535176.1

tRNA-uridine 2-thiolation (cytoplasmic)
1. cysteine desulfurase;L-cysteine:[protein cysteine] sulfurtransferase (RXN0-308)
   L-cysteine + -Cys- -> L-alanine + C15812  (system)
   Genes: WP_008533866.1 or WP_008535176.1

tRNA-uridine 2-thiolation (mammalian mitochondria)
1. cysteine desulfurase;L-cysteine:[protein cysteine] sulfurtransferase (RXN0-308)
   L-cysteine + -Cys- -> L-alanine + C15812  (system)
   Genes: WP_008533866.1 or WP_008535176.1

tRNA-uridine 2-thiolation (thermophilic bacteria)
1. cysteine desulfurase;L-cysteine:[protein cysteine] sulfurtransferase (RXN0-308)
   L-cysteine + -Cys- -> L-alanine + C15812  (system)
   Genes: WP_008533866.1 or WP_008535176.1

thiazole biosynthesis I (facultative anaerobic bacteria)
1. cysteine desulfurase;L-cysteine:[protein cysteine] sulfurtransferase (RXN0-308)
   L-cysteine + -Cys- -> L-alanine + C15812  (system)
   Genes: WP_008533866.1 or WP_008535176.1

thiazole biosynthesis II (aerobic bacteria)
1. cysteine desulfurase;L-cysteine:[protein cysteine] sulfurtransferase (RXN0-308)
   L-cysteine + -Cys- -> L-alanine + C15812  (system)
   Genes: WP_008533866.1 or WP_008535176.1
2. cysteine desulfurtrase (RXN-12621)
   Adenylated-ThiS-Proteins + A(H2) + C15812 -> AMP + an oxidized electron carrier + -Cys- + 2 H+ + C-terminal Gly-NH-CH(2)-C(O)SH residue  (system)
   Genes: WP_008533866.1

pyrimidine deoxyribonucleotides de novo biosynthesis II
1. thymidylate kinase;dTMP kinase (DTMPKI-RXN), EC 2.7.4.12, 2.7.4.13, 2.7.4.9
   ATP + dTMP -> ADP + dTDP  (system)
   Genes: WP_008533968.1
2. dTDP kinase (DTDPKIN-RXN), EC 2.7.4.6
   ATP + dTDP -> ADP + dTTP  (system)
   Genes: WP_008534737.1

dTDP-3-acetamido-3,6-dideoxy-alpha-D-glucose biosynthesis
1. glucose-1-phosphate thymidylyltransferase;dTDP-glucose pyrophosphorylase (DTDPGLUCOSEPP-RXN), EC 2.7.7.24
   alpha-D-glucopyranose 1-phosphate + H+ + dTTP -> dTDP-alpha-D-glucose + diphosphate  (system)
   Genes: WP_002888905.1
2. dTDP-glucose 4,6-dehydratase;dTDP-D-glucose 4,6-dehydratase;dTDP-glucose-4,6-dehydratase (DTDPGLUCDEHYDRAT-RXN), EC 4.2.1.46
   dTDP-alpha-D-glucose -> dTDP-4-dehydro-6-deoxy-alpha-D-glucopyranose + H2O  (system)
   Genes: WP_003096936.1

dTDP-3-acetamido-alpha-D-fucose biosynthesis
1. glucose-1-phosphate thymidylyltransferase;dTDP-glucose pyrophosphorylase (DTDPGLUCOSEPP-RXN), EC 2.7.7.24
   alpha-D-glucopyranose 1-phosphate + H+ + dTTP -> dTDP-alpha-D-glucose + diphosphate  (system)
   Genes: WP_002888905.1
2. dTDP-glucose 4,6-dehydratase;dTDP-D-glucose 4,6-dehydratase;dTDP-glucose-4,6-dehydratase (DTDPGLUCDEHYDRAT-RXN), EC 4.2.1.46
   dTDP-alpha-D-glucose -> dTDP-4-dehydro-6-deoxy-alpha-D-glucopyranose + H2O  (system)
   Genes: WP_003096936.1

dTDP-4-O-demethyl-beta-L-noviose biosynthesis
1. glucose-1-phosphate thymidylyltransferase;dTDP-glucose pyrophosphorylase (DTDPGLUCOSEPP-RXN), EC 2.7.7.24
   alpha-D-glucopyranose 1-phosphate + H+ + dTTP -> dTDP-alpha-D-glucose + diphosphate  (system)
   Genes: WP_002888905.1
2. dTDP-glucose 4,6-dehydratase;dTDP-D-glucose 4,6-dehydratase;dTDP-glucose-4,6-dehydratase (DTDPGLUCDEHYDRAT-RXN), EC 4.2.1.46
   dTDP-alpha-D-glucose -> dTDP-4-dehydro-6-deoxy-alpha-D-glucopyranose + H2O  (system)
   Genes: WP_003096936.1

dTDP-6-deoxy-alpha-D-allose biosynthesis
1. glucose-1-phosphate thymidylyltransferase;dTDP-glucose pyrophosphorylase (DTDPGLUCOSEPP-RXN), EC 2.7.7.24
   alpha-D-glucopyranose 1-phosphate + H+ + dTTP -> dTDP-alpha-D-glucose + diphosphate  (system)
   Genes: WP_002888905.1
2. dTDP-glucose 4,6-dehydratase;dTDP-D-glucose 4,6-dehydratase;dTDP-glucose-4,6-dehydratase (DTDPGLUCDEHYDRAT-RXN), EC 4.2.1.46
   dTDP-alpha-D-glucose -> dTDP-4-dehydro-6-deoxy-alpha-D-glucopyranose + H2O  (system)
   Genes: WP_003096936.1

dTDP-D-beta-fucofuranose biosynthesis
1. glucose-1-phosphate thymidylyltransferase;dTDP-glucose pyrophosphorylase (DTDPGLUCOSEPP-RXN), EC 2.7.7.24
   alpha-D-glucopyranose 1-phosphate + H+ + dTTP -> dTDP-alpha-D-glucose + diphosphate  (system)
   Genes: WP_002888905.1
2. dTDP-glucose 4,6-dehydratase;dTDP-D-glucose 4,6-dehydratase;dTDP-glucose-4,6-dehydratase (DTDPGLUCDEHYDRAT-RXN), EC 4.2.1.46
   dTDP-alpha-D-glucose -> dTDP-4-dehydro-6-deoxy-alpha-D-glucopyranose + H2O  (system)
   Genes: WP_003096936.1

dTDP-D-desosamine biosynthesis
1. glucose-1-phosphate thymidylyltransferase;dTDP-glucose pyrophosphorylase (DTDPGLUCOSEPP-RXN), EC 2.7.7.24
   alpha-D-glucopyranose 1-phosphate + H+ + dTTP -> dTDP-alpha-D-glucose + diphosphate  (system)
   Genes: WP_002888905.1
2. dTDP-glucose 4,6-dehydratase;dTDP-D-glucose 4,6-dehydratase;dTDP-glucose-4,6-dehydratase (DTDPGLUCDEHYDRAT-RXN), EC 4.2.1.46
   dTDP-alpha-D-glucose -> dTDP-4-dehydro-6-deoxy-alpha-D-glucopyranose + H2O  (system)
   Genes: WP_003096936.1

dTDP-D-forosamine biosynthesis
1. glucose-1-phosphate thymidylyltransferase;dTDP-glucose pyrophosphorylase (DTDPGLUCOSEPP-RXN), EC 2.7.7.24
   alpha-D-glucopyranose 1-phosphate + H+ + dTTP -> dTDP-alpha-D-glucose + diphosphate  (system)
   Genes: WP_002888905.1
2. dTDP-glucose 4,6-dehydratase;dTDP-D-glucose 4,6-dehydratase;dTDP-glucose-4,6-dehydratase (DTDPGLUCDEHYDRAT-RXN), EC 4.2.1.46
   dTDP-alpha-D-glucose -> dTDP-4-dehydro-6-deoxy-alpha-D-glucopyranose + H2O  (system)
   Genes: WP_003096936.1

dTDP-D-olivose, dTDP-D-oliose and dTDP-D-mycarose biosynthesis
1. glucose-1-phosphate thymidylyltransferase;dTDP-glucose pyrophosphorylase (DTDPGLUCOSEPP-RXN), EC 2.7.7.24
   alpha-D-glucopyranose 1-phosphate + H+ + dTTP -> dTDP-alpha-D-glucose + diphosphate  (system)
   Genes: WP_002888905.1
2. dTDP-glucose 4,6-dehydratase;dTDP-D-glucose 4,6-dehydratase;dTDP-glucose-4,6-dehydratase (DTDPGLUCDEHYDRAT-RXN), EC 4.2.1.46
   dTDP-alpha-D-glucose -> dTDP-4-dehydro-6-deoxy-alpha-D-glucopyranose + H2O  (system)
   Genes: WP_003096936.1

dTDP-D-ravidosamine and dTDP-4-acetyl-D-ravidosamine biosynthesis
1. glucose-1-phosphate thymidylyltransferase;dTDP-glucose pyrophosphorylase (DTDPGLUCOSEPP-RXN), EC 2.7.7.24
   alpha-D-glucopyranose 1-phosphate + H+ + dTTP -> dTDP-alpha-D-glucose + diphosphate  (system)
   Genes: WP_002888905.1
2. dTDP-glucose 4,6-dehydratase;dTDP-D-glucose 4,6-dehydratase;dTDP-glucose-4,6-dehydratase (DTDPGLUCDEHYDRAT-RXN), EC 4.2.1.46
   dTDP-alpha-D-glucose -> dTDP-4-dehydro-6-deoxy-alpha-D-glucopyranose + H2O  (system)
   Genes: WP_003096936.1

dTDP-L-daunosamine biosynthesis
1. glucose-1-phosphate thymidylyltransferase;dTDP-glucose pyrophosphorylase (DTDPGLUCOSEPP-RXN), EC 2.7.7.24
   alpha-D-glucopyranose 1-phosphate + H+ + dTTP -> dTDP-alpha-D-glucose + diphosphate  (system)
   Genes: WP_002888905.1
2. dTDP-glucose 4,6-dehydratase;dTDP-D-glucose 4,6-dehydratase;dTDP-glucose-4,6-dehydratase (DTDPGLUCDEHYDRAT-RXN), EC 4.2.1.46
   dTDP-alpha-D-glucose -> dTDP-4-dehydro-6-deoxy-alpha-D-glucopyranose + H2O  (system)
   Genes: WP_003096936.1

dTDP-L-megosamine biosynthesis
1. glucose-1-phosphate thymidylyltransferase;dTDP-glucose pyrophosphorylase (DTDPGLUCOSEPP-RXN), EC 2.7.7.24
   alpha-D-glucopyranose 1-phosphate + H+ + dTTP -> dTDP-alpha-D-glucose + diphosphate  (system)
   Genes: WP_002888905.1
2. dTDP-glucose 4,6-dehydratase;dTDP-D-glucose 4,6-dehydratase;dTDP-glucose-4,6-dehydratase (DTDPGLUCDEHYDRAT-RXN), EC 4.2.1.46
   dTDP-alpha-D-glucose -> dTDP-4-dehydro-6-deoxy-alpha-D-glucopyranose + H2O  (system)
   Genes: WP_003096936.1

dTDP-L-mycarose biosynthesis
1. glucose-1-phosphate thymidylyltransferase;dTDP-glucose pyrophosphorylase (DTDPGLUCOSEPP-RXN), EC 2.7.7.24
   alpha-D-glucopyranose 1-phosphate + H+ + dTTP -> dTDP-alpha-D-glucose + diphosphate  (system)
   Genes: WP_002888905.1
2. dTDP-glucose 4,6-dehydratase;dTDP-D-glucose 4,6-dehydratase;dTDP-glucose-4,6-dehydratase (DTDPGLUCDEHYDRAT-RXN), EC 4.2.1.46
   dTDP-alpha-D-glucose -> dTDP-4-dehydro-6-deoxy-alpha-D-glucopyranose + H2O  (system)
   Genes: WP_003096936.1

dTDP-L-olivose biosynthesis
1. glucose-1-phosphate thymidylyltransferase;dTDP-glucose pyrophosphorylase (DTDPGLUCOSEPP-RXN), EC 2.7.7.24
   alpha-D-glucopyranose 1-phosphate + H+ + dTTP -> dTDP-alpha-D-glucose + diphosphate  (system)
   Genes: WP_002888905.1
2. dTDP-glucose 4,6-dehydratase;dTDP-D-glucose 4,6-dehydratase;dTDP-glucose-4,6-dehydratase (DTDPGLUCDEHYDRAT-RXN), EC 4.2.1.46
   dTDP-alpha-D-glucose -> dTDP-4-dehydro-6-deoxy-alpha-D-glucopyranose + H2O  (system)
   Genes: WP_003096936.1

dTDP-L-rhamnose biosynthesis
1. glucose-1-phosphate thymidylyltransferase;dTDP-glucose pyrophosphorylase (DTDPGLUCOSEPP-RXN), EC 2.7.7.24
   alpha-D-glucopyranose 1-phosphate + H+ + dTTP -> dTDP-alpha-D-glucose + diphosphate  (system)
   Genes: WP_002888905.1
2. dTDP-glucose 4,6-dehydratase;dTDP-D-glucose 4,6-dehydratase;dTDP-glucose-4,6-dehydratase (DTDPGLUCDEHYDRAT-RXN), EC 4.2.1.46
   dTDP-alpha-D-glucose -> dTDP-4-dehydro-6-deoxy-alpha-D-glucopyranose + H2O  (system)
   Genes: WP_003096936.1

dTDP-N-acetylthomosamine biosynthesis
1. glucose-1-phosphate thymidylyltransferase;dTDP-glucose pyrophosphorylase (DTDPGLUCOSEPP-RXN), EC 2.7.7.24
   alpha-D-glucopyranose 1-phosphate + H+ + dTTP -> dTDP-alpha-D-glucose + diphosphate  (system)
   Genes: WP_002888905.1
2. dTDP-glucose 4,6-dehydratase;dTDP-D-glucose 4,6-dehydratase;dTDP-glucose-4,6-dehydratase (DTDPGLUCDEHYDRAT-RXN), EC 4.2.1.46
   dTDP-alpha-D-glucose -> dTDP-4-dehydro-6-deoxy-alpha-D-glucopyranose + H2O  (system)
   Genes: WP_003096936.1

dTDP-N-acetylviosamine biosynthesis
1. glucose-1-phosphate thymidylyltransferase;dTDP-glucose pyrophosphorylase (DTDPGLUCOSEPP-RXN), EC 2.7.7.24
   alpha-D-glucopyranose 1-phosphate + H+ + dTTP -> dTDP-alpha-D-glucose + diphosphate  (system)
   Genes: WP_002888905.1
2. dTDP-glucose 4,6-dehydratase;dTDP-D-glucose 4,6-dehydratase;dTDP-glucose-4,6-dehydratase (DTDPGLUCDEHYDRAT-RXN), EC 4.2.1.46
   dTDP-alpha-D-glucose -> dTDP-4-dehydro-6-deoxy-alpha-D-glucopyranose + H2O  (system)
   Genes: WP_003096936.1

dTDP-alpha-D-mycaminose biosynthesis
1. glucose-1-phosphate thymidylyltransferase;dTDP-glucose pyrophosphorylase (DTDPGLUCOSEPP-RXN), EC 2.7.7.24
   alpha-D-glucopyranose 1-phosphate + H+ + dTTP -> dTDP-alpha-D-glucose + diphosphate  (system)
   Genes: WP_002888905.1
2. dTDP-glucose 4,6-dehydratase;dTDP-D-glucose 4,6-dehydratase;dTDP-glucose-4,6-dehydratase (DTDPGLUCDEHYDRAT-RXN), EC 4.2.1.46
   dTDP-alpha-D-glucose -> dTDP-4-dehydro-6-deoxy-alpha-D-glucopyranose + H2O  (system)
   Genes: WP_003096936.1

dTDP-beta-L-4-epi-vancosamine biosynthesis
1. glucose-1-phosphate thymidylyltransferase;dTDP-glucose pyrophosphorylase (DTDPGLUCOSEPP-RXN), EC 2.7.7.24
   alpha-D-glucopyranose 1-phosphate + H+ + dTTP -> dTDP-alpha-D-glucose + diphosphate  (system)
   Genes: WP_002888905.1
2. dTDP-glucose 4,6-dehydratase;dTDP-D-glucose 4,6-dehydratase;dTDP-glucose-4,6-dehydratase (DTDPGLUCDEHYDRAT-RXN), EC 4.2.1.46
   dTDP-alpha-D-glucose -> dTDP-4-dehydro-6-deoxy-alpha-D-glucopyranose + H2O  (system)
   Genes: WP_003096936.1

dTDP-beta-L-digitoxose biosynthesis
1. glucose-1-phosphate thymidylyltransferase;dTDP-glucose pyrophosphorylase (DTDPGLUCOSEPP-RXN), EC 2.7.7.24
   alpha-D-glucopyranose 1-phosphate + H+ + dTTP -> dTDP-alpha-D-glucose + diphosphate  (system)
   Genes: WP_002888905.1
2. dTDP-glucose 4,6-dehydratase;dTDP-D-glucose 4,6-dehydratase;dTDP-glucose-4,6-dehydratase (DTDPGLUCDEHYDRAT-RXN), EC 4.2.1.46
   dTDP-alpha-D-glucose -> dTDP-4-dehydro-6-deoxy-alpha-D-glucopyranose + H2O  (system)
   Genes: WP_003096936.1

DIBOA-glucoside biosynthesis
1. Indole-3-glycerol phosphate lyase;;indoleglycerol phosphate aldolase;indole-3-glycerol phosphate lyase (RXN0-2381), EC 4.1.2.8
   (1S,2R)-1-C-(indol-3-yl)glycerol 3-phosphate <-> D-glyceraldehyde 3-phosphate + indole  (system)
   Genes: WP_008535338.1

pyruvate fermentation to acetoin III
1. pyruvate decarboxylase;acetoin synthesis (RXN0-2022)
   acetaldehyde + H+ + pyruvate -> ACTN + CO2  (system)
   Genes: WP_008534692.1
   Evidence: PMID 8424670

L-isoleucine biosynthesis IV
1. 2,3-dihydroxy-3-methylvalerate hydro-lyase;(R)-2,3-dihydroxy-3-methylpentanoate dehydratase;dihydroxy-acid dehydratase (DIHYDROXYMETVALDEHYDRAT-RXN), EC 4.2.1.9
   (R)-2,3-dihydroxy-3-methylpentanoate -> (S)-3-methyl-2-oxopentanoate + H2O  (system)
   Genes: WP_002887460.1 or WP_008535381.1
2. (S)-2-aceto-2-hydroxybutanoate synthase;acetohydroxybutanoate synthase;pyruvate:2-oxobutanoate acetaldehydetransferase (decarboxylating) (ACETOOHBUTSYN-RXN), EC 2.2.1.6
   2-oxobutanoate + H+ + pyruvate -> (S)-2-aceto-2-hydroxybutanoate + CO2  (system)
   Genes: WP_008536093.1 or WP_008536094.1

phosphatidate metabolism, as a signaling molecule
1. diacylglycerol kinase (DIACYLGLYKIN-RXN), EC 2.7.1.107
   ATP + 1,2-Diacyl-sn-glycerol -> ADP + 1-acyl-2-hexadecenoyl-sn-glycero-3-phosphate + H+  (system)
   Genes: WP_008535295.1

guanosine deoxyribonucleotides de novo biosynthesis I
1. dGDP kinase (DGDPKIN-RXN), EC 2.7.4.6
   ATP + dGDP -> ADP + dGTP  (system)
   Genes: WP_008534737.1

guanosine deoxyribonucleotides de novo biosynthesis II
1. 2'-deoxyguanosine 5'-diphosphate:oxidized NrdH glutaredoxin-like protein oxidoreductase;GDP reductase (RXN0-748), EC 1.17.4.1
   GDP + Reduced-NrdH-Proteins -> dGDP + Oxidized-NrdH-Proteins + H2O  (system)
   Genes: WP_008534292.1
2. dGDP kinase (DGDPKIN-RXN), EC 2.7.4.6
   ATP + dGDP -> ADP + dGTP  (system)
   Genes: WP_008534737.1

3-dehydroquinate biosynthesis I
1. 3-deoxy-7-phosphoheptulonate synthase;DAHP synthase (DAHPSYN-RXN), EC 2.5.1.54
   D-erythrose 4-phosphate + phosphoenolpyruvate + H2O <-> 3-deoxy-D-arabino-heptulosonate 7-phosphate + phosphate  (system)
   Genes: WP_008535574.1 or WP_008535575.1
2. 3-dehydroquinate synthase (3-DEHYDROQUINATE-SYNTHASE-RXN), EC 4.2.3.4
   3-deoxy-D-arabino-heptulosonate 7-phosphate -> 3-dehydroquinate + phosphate  (system)
   Genes: WP_008534128.1

adenosine deoxyribonucleotides de novo biosynthesis
1. dADP kinase (DADPKIN-RXN), EC 2.7.4.6
   ATP + dADP -> ADP + dATP  (system)
   Genes: WP_008534737.1

adenosine deoxyribonucleotides de novo biosynthesis II
1. 2'-deoxyadenosine 5'-diphosphate:oxidized NrdH glutaredoxin-like protein oxidoreductase;ADP reductase (RXN0-747), EC 1.17.4.1
   ADP + Reduced-NrdH-Proteins -> dADP + Oxidized-NrdH-Proteins + H2O  (system)
   Genes: WP_008534292.1
2. dADP kinase (DADPKIN-RXN), EC 2.7.4.6
   ATP + dADP -> ADP + dATP  (system)
   Genes: WP_008534737.1

N6-L-threonylcarbamoyladenosine37-modified tRNA biosynthesis
1. N6-L-threonylcarbamoyladenine synthase (RXN-14570), EC 2.3.1.234
   (L-threonylcarbamoyl)adenylate + 16S -rRNA adenine -> AMP + N6-L-threonylcarbamoyladenine37-tRNAs  (system)
   Genes: WP_008535624.1

pyrimidine ribonucleosides degradation
1. cytidine deaminase (CYTIDEAM2-RXN), EC 3.5.4.5
   cytidine + H+ + H2O -> ammonium + uridine  (system)
   Genes: WP_008534807.1
2. uridine phosphorylase (URPHOS-RXN), EC 2.4.2.2, 2.4.2.3
   phosphate + uridine <-> alpha-D-ribose-1-phosphate + uracil  (system)
   Genes: WP_008534810.1

pyrimidine ribonucleosides salvage II
1. cytidine deaminase (CYTIDEAM2-RXN), EC 3.5.4.5
   cytidine + H+ + H2O -> ammonium + uridine  (system)
   Genes: WP_008534807.1

UTP and CTP dephosphorylation I
1. CTP synthetase;CTP synthase (CTPSYN-RXN), EC 6.3.4.2
   ATP + L-glutamine + UTP + H2O -> ADP + CTP + L-glutamate + 2 H+ + phosphate  (system)
   Genes: WP_008535689.1

UTP and CTP dephosphorylation II
1. CTP synthetase;CTP synthase (CTPSYN-RXN), EC 6.3.4.2
   ATP + L-glutamine + UTP + H2O -> ADP + CTP + L-glutamate + 2 H+ + phosphate  (system)
   Genes: WP_008535689.1

L-phenylalanine biosynthesis I
1. chorismate mutase (CHORISMATEMUT-RXN), EC 5.4.99.5
   chorismate <-> prephenate  (system)
   Genes: WP_008534138.1
2. prephenate dehydratase (PREPHENATEDEHYDRAT-RXN), EC 4.2.1.51
   prephenate + H+ <-> CO2 + 3-phenyl-2-oxopropanoate + H2O  (system)
   Genes: WP_008534138.1

L-phenylalanine biosynthesis II
1. chorismate mutase (CHORISMATEMUT-RXN), EC 5.4.99.5
   chorismate <-> prephenate  (system)
   Genes: WP_008534138.1

L-tyrosine biosynthesis I
1. chorismate mutase (CHORISMATEMUT-RXN), EC 5.4.99.5
   chorismate <-> prephenate  (system)
   Genes: WP_008534138.1

L-tyrosine biosynthesis II
1. chorismate mutase (CHORISMATEMUT-RXN), EC 5.4.99.5
   chorismate <-> prephenate  (system)
   Genes: WP_008534138.1

L-tyrosine biosynthesis III
1. chorismate mutase (CHORISMATEMUT-RXN), EC 5.4.99.5
   chorismate <-> prephenate  (system)
   Genes: WP_008534138.1

bacilysin biosynthesis
1. chorismate mutase (CHORISMATEMUT-RXN), EC 5.4.99.5
   chorismate <-> prephenate  (system)
   Genes: WP_008534138.1

salinosporamide A biosynthesis
1. chorismate mutase (CHORISMATEMUT-RXN), EC 5.4.99.5
   chorismate <-> prephenate  (system)
   Genes: WP_008534138.1
2. 5'-chloro-5'-deoxyadenosine synthase (RXN-11714), EC 2.5.1.94
   chloride + S-Adenosyl-L-methionine <-> 5'-chloro-5'-deoxyadenosine + L-methionine  (system)
   Genes: WP_008535880.1

acetoin degradation
1. acetoin dehydrogenase (RXN-9718), EC 2.3.1.190
   ACTN + coenzyme A + NAD+ -> acetaldehyde + acetyl-CoA + NADH + H+  (system)
   Genes: WP_008534604.1 or WP_008534610.1

CMP phosphorylation
1. CMP kinase;cytidine monophosphate kinase (RXN-11832), EC 2.7.4.14, 2.7.4.25
   ATP + CMP <-> ADP + CDP  (system)
   Genes: WP_008534521.1
2. CDP kinase (CDPKIN-RXN), EC 2.7.4.6
   ATP + CDP -> ADP + CTP  (system)
   Genes: WP_008534737.1

cardiolipin biosynthesis I
1. cardiolipin synthase (CARDIOLIPSYN-RXN)
   2 L-1-PHOSPHATIDYL-GLYCEROL -> CARDIOLIPIN + glycerol  (system)
   Genes: WP_008534890.1 or WP_008534893.1
2. CDP-diacylglycerol glycerol-3-phosphate 3-phosphatidyltransferase;phosphatidylglycerophosphate synthase;CDP-diacylglycerol--glycerol-3-phosphate 3-phosphatidyltransferase;phosphatidylglycerolphosphate synthase (PHOSPHAGLYPSYN-RXN), EC 2.7.8.5
   CDP-DAG + sn-glycerol 3-phosphate -> CMP + 1-(3-sn-phosphatidyl)-sn-glycerol 3-phosphate + H+  (system)
   Genes: WP_008535980.1

lactose degradation III
1. lactose beta-galactosidase;lactose galactohydrolase;lactase (BETAGALACTOSID-RXN), EC 3.2.1.108
   LACT + H2O -> beta-D-galactopyranose + D-Glucose  (system)
   Genes: WP_008535014.1

3-dehydroquinate biosynthesis II (archaea)
1. aspartate kinase;aspartokinase (ASPARTATEKIN-RXN), EC 2.7.2.4
   ATP + L-aspartate -> ADP + L-aspartyl-4-phosphate  (system)
   Genes: WP_008533837.1
2. aspartate semialdehyde dehydrogenase;aspartate-beta-semialdehyde dehydrogenase;aspartate-semialdehyde dehydrogenase (ASPARTATE-SEMIALDEHYDE-DEHYDROGENASE-RXN), EC 1.2.1.11
   L-aspartate 4-semialdehyde + NADP+ + phosphate <-> L-aspartyl-4-phosphate + NADPH + H+  (system)
   Genes: WP_008534887.1

L-homoserine biosynthesis
1. aspartate kinase;aspartokinase (ASPARTATEKIN-RXN), EC 2.7.2.4
   ATP + L-aspartate -> ADP + L-aspartyl-4-phosphate  (system)
   Genes: WP_008533837.1
2. aspartate semialdehyde dehydrogenase;aspartate-beta-semialdehyde dehydrogenase;aspartate-semialdehyde dehydrogenase (ASPARTATE-SEMIALDEHYDE-DEHYDROGENASE-RXN), EC 1.2.1.11
   L-aspartate 4-semialdehyde + NADP+ + phosphate <-> L-aspartyl-4-phosphate + NADPH + H+  (system)
   Genes: WP_008534887.1

L-methionine biosynthesis IV (archaea)
1. aspartate kinase;aspartokinase (ASPARTATEKIN-RXN), EC 2.7.2.4
   ATP + L-aspartate -> ADP + L-aspartyl-4-phosphate  (system)
   Genes: WP_008533837.1
2. aspartate semialdehyde dehydrogenase;aspartate-beta-semialdehyde dehydrogenase;aspartate-semialdehyde dehydrogenase (ASPARTATE-SEMIALDEHYDE-DEHYDROGENASE-RXN), EC 1.2.1.11
   L-aspartate 4-semialdehyde + NADP+ + phosphate <-> L-aspartyl-4-phosphate + NADPH + H+  (system)
   Genes: WP_008534887.1

ectoine biosynthesis
1. aspartate kinase;aspartokinase (ASPARTATEKIN-RXN), EC 2.7.2.4
   ATP + L-aspartate -> ADP + L-aspartyl-4-phosphate  (system)
   Genes: WP_008533837.1
2. aspartate semialdehyde dehydrogenase;aspartate-beta-semialdehyde dehydrogenase;aspartate-semialdehyde dehydrogenase (ASPARTATE-SEMIALDEHYDE-DEHYDROGENASE-RXN), EC 1.2.1.11
   L-aspartate 4-semialdehyde + NADP+ + phosphate <-> L-aspartyl-4-phosphate + NADPH + H+  (system)
   Genes: WP_008534887.1

grixazone biosynthesis
1. aspartate kinase;aspartokinase (ASPARTATEKIN-RXN), EC 2.7.2.4
   ATP + L-aspartate -> ADP + L-aspartyl-4-phosphate  (system)
   Genes: WP_008533837.1
2. aspartate semialdehyde dehydrogenase;aspartate-beta-semialdehyde dehydrogenase;aspartate-semialdehyde dehydrogenase (ASPARTATE-SEMIALDEHYDE-DEHYDROGENASE-RXN), EC 1.2.1.11
   L-aspartate 4-semialdehyde + NADP+ + phosphate <-> L-aspartyl-4-phosphate + NADPH + H+  (system)
   Genes: WP_008534887.1

norspermidine biosynthesis
1. aspartate kinase;aspartokinase (ASPARTATEKIN-RXN), EC 2.7.2.4
   ATP + L-aspartate -> ADP + L-aspartyl-4-phosphate  (system)
   Genes: WP_008533837.1
2. aspartate semialdehyde dehydrogenase;aspartate-beta-semialdehyde dehydrogenase;aspartate-semialdehyde dehydrogenase (ASPARTATE-SEMIALDEHYDE-DEHYDROGENASE-RXN), EC 1.2.1.11
   L-aspartate 4-semialdehyde + NADP+ + phosphate <-> L-aspartyl-4-phosphate + NADPH + H+  (system)
   Genes: WP_008534887.1

spermidine biosynthesis II
1. aspartate kinase;aspartokinase (ASPARTATEKIN-RXN), EC 2.7.2.4
   ATP + L-aspartate -> ADP + L-aspartyl-4-phosphate  (system)
   Genes: WP_008533837.1
2. aspartate semialdehyde dehydrogenase;aspartate-beta-semialdehyde dehydrogenase;aspartate-semialdehyde dehydrogenase (ASPARTATE-SEMIALDEHYDE-DEHYDROGENASE-RXN), EC 1.2.1.11
   L-aspartate 4-semialdehyde + NADP+ + phosphate <-> L-aspartyl-4-phosphate + NADPH + H+  (system)
   Genes: WP_008534887.1

L-asparagine degradation I
1. L-asparaginase (ASPARAGHYD-RXN), EC 3.5.1.38, 3.5.1.1
   L-asparagine + H2O -> ammonium + L-aspartate  (system)
   Genes: WP_037609073.1

L-asparagine degradation III (mammalian)
1. L-asparaginase (ASPARAGHYD-RXN), EC 3.5.1.38, 3.5.1.1
   L-asparagine + H2O -> ammonium + L-aspartate  (system)
   Genes: WP_037609073.1
2. aspartate aminotransferase;aspartate transaminase (ASPAMINOTRANS-RXN), EC 2.6.1.1
   2-oxoglutarate + L-aspartate <-> L-glutamate + oxaloacetate  (system)
   Genes: WP_008534799.1 or WP_008535210.1

superpathway of L-aspartate and L-asparagine biosynthesis
1. L-asparaginase (ASPARAGHYD-RXN), EC 3.5.1.38, 3.5.1.1
   L-asparagine + H2O -> ammonium + L-aspartate  (system)
   Genes: WP_037609073.1

L-asparagine biosynthesis II
1. L-aspartate:ammonia ligase (AMP-forming);asparagine synthetase (ASNSYNA-RXN), EC 6.3.1.1
   ammonium + ATP + L-aspartate -> AMP + L-asparagine + diphosphate + H+  (system)
   Genes: WP_004184045.1

nitric oxide biosynthesis II (mammals)
1. arginosuccinate synthetase;argininosuccinate synthase (ARGSUCCINSYN-RXN), EC 6.3.4.5
   ATP + L-aspartate + L-citrulline -> AMP + L-arginino-succinate + diphosphate + H+  (system)
   Genes: WP_008536190.1
2. argininosuccinate lyase;argininosuccinase (ARGSUCCINLYA-RXN), EC 4.3.2.1
   L-arginino-succinate <-> L-arginine + fumarate  (system)
   Genes: WP_008536191.1

4-hydroxy-2(1H)-quinolone biosynthesis
1. anthranilate synthase (ANTHRANSYN-RXN), EC 4.1.3.27
   chorismate + L-glutamine <-> anthranilate + L-glutamate + H+ + pyruvate  (system)
   Genes: WP_008535345.1 or WP_008535346.1 or WP_037609029.1

acridone alkaloid biosynthesis
1. anthranilate synthase (ANTHRANSYN-RXN), EC 4.1.3.27
   chorismate + L-glutamine <-> anthranilate + L-glutamate + H+ + pyruvate  (system)
   Genes: WP_008535345.1 or WP_008535346.1 or WP_037609029.1

superpathway of dTDP-glucose-derived O-antigen building blocks biosynthesis
1. dTDP-6-deoxy-L-talose 4-dehydrogenase (RXN-13749), EC 1.1.1.339
   dTDP-4-dehydro-beta-L-rhamnose + NADH + H+ -> dTDP-L-pneumose + NAD+  (system)
   Genes: WP_037609000.1

melibiose degradation
1. alpha-galactosidase;melibiose alpha-galactosidase (ALPHAGALACTOSID-RXN), EC 3.2.1.22
   melibiose + H2O -> Galactose + D-Glucose  (system)
   Genes: WP_008535021.1
   Evidence: PMID 5418105, 976079

acetaldehyde biosynthesis I
1. alcohol dehydrogenase;ethanol dehydrogenase;NAD-dependent alcohol dehydrogenase;ethanol:NAD+ oxidoreductase (ALCOHOL-DEHYDROG-RXN), EC 1.1.1.1
   ethanol + NAD+ <-> acetaldehyde + NADH + H+  (system)
   Genes: WP_037608903.1 or WP_037609441.1

chitin degradation to ethanol
1. alcohol dehydrogenase;ethanol dehydrogenase;NAD-dependent alcohol dehydrogenase;ethanol:NAD+ oxidoreductase (ALCOHOL-DEHYDROG-RXN), EC 1.1.1.1
   ethanol + NAD+ <-> acetaldehyde + NADH + H+  (system)
   Genes: WP_037608903.1 or WP_037609441.1

ethanol degradation I
1. alcohol dehydrogenase;ethanol dehydrogenase;NAD-dependent alcohol dehydrogenase;ethanol:NAD+ oxidoreductase (ALCOHOL-DEHYDROG-RXN), EC 1.1.1.1
   ethanol + NAD+ <-> acetaldehyde + NADH + H+  (system)
   Genes: WP_037608903.1 or WP_037609441.1
2. acetaldehyde dehydrogenase (acylating);acetaldehyde dehydrogenase (acetylating);acylating aldehyde dehydrogenase (ACETALD-DEHYDROG-RXN), EC 1.2.1.10
   acetaldehyde + coenzyme A + NAD+ <-> acetyl-CoA + NADH + H+  (system)
   Genes: WP_037609441.1

ethanol degradation II
1. alcohol dehydrogenase;ethanol dehydrogenase;NAD-dependent alcohol dehydrogenase;ethanol:NAD+ oxidoreductase (ALCOHOL-DEHYDROG-RXN), EC 1.1.1.1
   ethanol + NAD+ <-> acetaldehyde + NADH + H+  (system)
   Genes: WP_037608903.1 or WP_037609441.1

pyruvate fermentation to ethanol II
1. alcohol dehydrogenase;ethanol dehydrogenase;NAD-dependent alcohol dehydrogenase;ethanol:NAD+ oxidoreductase (ALCOHOL-DEHYDROG-RXN), EC 1.1.1.1
   ethanol + NAD+ <-> acetaldehyde + NADH + H+  (system)
   Genes: WP_037608903.1 or WP_037609441.1

pyruvate fermentation to ethanol III
1. alcohol dehydrogenase;ethanol dehydrogenase;NAD-dependent alcohol dehydrogenase;ethanol:NAD+ oxidoreductase (ALCOHOL-DEHYDROG-RXN), EC 1.1.1.1
   ethanol + NAD+ <-> acetaldehyde + NADH + H+  (system)
   Genes: WP_037608903.1 or WP_037609441.1
2. acetaldehyde dehydrogenase (acylating);acetaldehyde dehydrogenase (acetylating);acylating aldehyde dehydrogenase (ACETALD-DEHYDROG-RXN), EC 1.2.1.10
   acetaldehyde + coenzyme A + NAD+ <-> acetyl-CoA + NADH + H+  (system)
   Genes: WP_037609441.1

L-alanine biosynthesis I
1. alanine racemase (ALARACECAT-RXN), EC 5.1.1.1
   L-alanine <-> D-alanine  (system)
   Genes: WP_008535571.1

L-alanine degradation I
1. alanine racemase (ALARACECAT-RXN), EC 5.1.1.1
   L-alanine <-> D-alanine  (system)
   Genes: WP_008535571.1

L-alanine degradation IV
1. alanine dehydrogenase;L-alanine dehydrogenase (ALANINE-DEHYDROGENASE-RXN), EC 1.4.1.1
   L-alanine + NAD+ + H2O -> ammonium + NADH + H+ + pyruvate  (system)
   Genes: WP_008534037.1

L-alanine biosynthesis II
1. alanine aminotransferase;alanine:2-oxoglutarate aminotransferase;alanine transaminase;glutamatemdashpyruvate aminotransferase;L-alanine:2-oxoglutarate aminotransferase (ALANINE-AMINOTRANSFERASE-RXN), EC 2.6.1.2
   2-oxoglutarate + L-alanine <-> L-glutamate + pyruvate  (system)
   Genes: WP_008535427.1

L-alanine degradation II (to D-lactate)
1. alanine aminotransferase;alanine:2-oxoglutarate aminotransferase;alanine transaminase;glutamatemdashpyruvate aminotransferase;L-alanine:2-oxoglutarate aminotransferase (ALANINE-AMINOTRANSFERASE-RXN), EC 2.6.1.2
   2-oxoglutarate + L-alanine <-> L-glutamate + pyruvate  (system)
   Genes: WP_008535427.1

L-alanine degradation III
1. alanine aminotransferase;alanine:2-oxoglutarate aminotransferase;alanine transaminase;glutamatemdashpyruvate aminotransferase;L-alanine:2-oxoglutarate aminotransferase (ALANINE-AMINOTRANSFERASE-RXN), EC 2.6.1.2
   2-oxoglutarate + L-alanine <-> L-glutamate + pyruvate  (system)
   Genes: WP_008535427.1

(aminomethyl)phosphonate degradation
1. adenine phosphoribosyltransferase (ADENPRIBOSYLTRAN-RXN), EC 2.4.2.7
   adenine + 5-phospho-alpha-D-ribose 1-diphosphate -> AMP + diphosphate  (system)
   Genes: WP_008534412.1

adenine and adenosine salvage I
1. adenosine phosphorylase (ADENPHOSPHOR-RXN), EC 2.4.2.1
   adenosine + phosphate <-> adenine + alpha-D-ribose-1-phosphate  (system)
   Genes: WP_008534544.1
2. adenine phosphoribosyltransferase (ADENPRIBOSYLTRAN-RXN), EC 2.4.2.7
   adenine + 5-phospho-alpha-D-ribose 1-diphosphate -> AMP + diphosphate  (system)
   Genes: WP_008534412.1

adenine and adenosine salvage II
1. adenine phosphoribosyltransferase (ADENPRIBOSYLTRAN-RXN), EC 2.4.2.7
   adenine + 5-phospho-alpha-D-ribose 1-diphosphate -> AMP + diphosphate  (system)
   Genes: WP_008534412.1

glyphosate degradation III
1. adenine phosphoribosyltransferase (ADENPRIBOSYLTRAN-RXN), EC 2.4.2.7
   adenine + 5-phospho-alpha-D-ribose 1-diphosphate -> AMP + diphosphate  (system)
   Genes: WP_008534412.1